Shewanella_pealeana_ATCC_700345_SEED_model (yw595/SEED): Sialic Acid Metabolism
Organism: Shewanella pealeana ATCC 700345
8 reactions and 7 genes.

1. Acetyl-CoA:D-glucosamine-1-phosphate N-acetyltransferase, EC 2.3.1.4
   Acetyl-CoA + D-Glucosamine1-phosphate → CoA + H+ + N-Acetyl-D-glucosamine1-phosphate  (cytosol)
   Genes: peg.4423

2. UTP:N-acetyl-alpha-D-glucosamine-1-phosphate uridylyltransferase, EC 2.7.7.23
   UTP + N-Acetyl-D-glucosamine1-phosphate ⇌ PPi + UDP-N-acetylglucosamine  (cytosol)
   Genes: peg.4423

3. UDP-N-acetyl-D-glucosamine 2-epimerase, EC 5.1.3.14
   UDP-N-acetylglucosamine ⇌ UDP-N-acetyl-D-mannosamine  (cytosol)
   Genes: peg.48

4. N-Acetyl-D-glucosamine 6-phosphate 2-epimerase, EC 5.1.3.9
   N-Acetyl-D-glucosamine 6-phosphate ⇌ N-Acetylmannosamine 6-phosphate  (cytosol)
   Genes: peg.1576

5. D-Glucosamine 1-phosphate 1,6-phosphomutase, EC 5.4.2.2
   D-Glucosamine1-phosphate ⇌ D-Glucosamine phosphate  (cytosol)
   Genes: peg.3202

6. N-Acetylneuraminate pyruvate-lyase (pyruvate-phosphorylating), EC 2.5.1.56
   H2O + Phosphoenolpyruvate + N-Acetyl-D-mannosamine → Phosphate + H+ + Neu5Ac  (cytosol)
   Genes: peg.49

7. N-Acetylneuraminate pyruvate-lyase, EC 2.7.1.59, 4.1.3.3, 4.2.1.66
   Neu5Ac ⇌ Pyruvate + N-Acetyl-D-mannosamine  (cytosol)
   Genes: peg.1579

8. CTP:N-acylneuraminate cytidylyltransferase, EC 2.7.7.43
   CTP + Neu5Ac → PPi + CMP-N-acetylneuraminate  (cytosol)
   Genes: peg.52